Lipopolysaccharide biosynthesis - Helicobacter pylori Gambia94/24
KEGG pathway heg00540
Organism: Helicobacter pylori Gambia94/24 (Prokaryotes > Bacteria > Campylobacterota > Helicobacter)
The steps and any description are KEGG's general ones. This genome's genes are matched to them by orthology.
Class: Metabolism > Glycan biosynthesis and metabolism

KDO2-lipid A modification pathway (module M00867, complete in this genome)
1) H. pylori KDO2-lipid A => 1-Dephospho-KDO2-lipid A. H. pylori KDO2-lipid A + H2O <=> 1-Dephospho-KDO2-lipid A + Orthophosphate (R12201, EC 3.1.3.-). Catalysed by lipid A 1-phosphatase: HPGAM_00105.
2) 1-Dephospho-KDO2-lipid A => 1-PEtN-KDO2-lipid A. Phosphatidylethanolamine + 1-Dephospho-KDO2-lipid A <=> Diacylglycerol + 1-PEtN-KDO2-lipid A (R12202, EC 2.7.8.43). Catalysed by lipid A ethanolaminephosphotransferase: HPGAM_00110.
3) 1-PEtN-KDO2-lipid A => 1-PEtN-KDO-lipid A. 1-PEtN-KDO2-lipid A + H2O <=> 1-PEtN-KDO-lipid A + 3-Deoxy-D-manno-octulosonate (R12219, EC 3.2.1.144). Catalysed by 3-deoxy-D-manno-octulosonic acid-hydrolase: HPGAM_02980; 3-deoxy-D-manno-octulosonic acid-hydrolase: HPGAM_02985.
4) 1-PEtN-KDO-lipid A => 4'-Dephosphorylated 1-PEtN-KDO-lipid A. 1-PEtN-KDO-lipid A + H2O <=> 4'-Dephosphorylated 1-PEtN-KDO-lipid A + Orthophosphate (R12203, EC 3.1.3.-). Catalysed by lipid A 4'-phosphatase: HPGAM_08445.
5) 4'-Dephosphorylated 1-PEtN-KDO-lipid A => H. pylori KDO-lipid A. 4'-Dephosphorylated 1-PEtN-KDO-lipid A + H2O <=> H. pylori KDO-lipid A + (R)-3-(Tetradecanoyloxy)hexadecanoic acid (R12204, EC 3.1.1.-). Catalysed by lipid A 3-O-deacylase: HPGAM_03580.

KDO2-lipid A biosynthesis, Raetz pathway, LpxL-LpxM type (module M00060, partly present)
1) UDP-N-acetyl-alpha-D-glucosamine => UDP-3-O-(3-hydroxytetradecanoyl)-N-acetylglucosamine. (3R)-3-Hydroxytetradecanoyl-[acyl-carrier protein] + UDP-N-acetyl-alpha-D-glucosamine <=> Acyl-carrier protein + UDP-3-O-(3-hydroxytetradecanoyl)-N-acetylglucosamine (R04567, EC 2.3.1.129). Catalysed by UDP-N-acetylglucosamine acyltransferase: HPGAM_07115.
2) UDP-3-O-(3-hydroxytetradecanoyl)-N-acetylglucosamine => UDP-3-O-(3-hydroxytetradecanoyl)-D-glucosamine. UDP-3-O-(3-hydroxytetradecanoyl)-N-acetylglucosamine + H2O <=> UDP-3-O-(3-hydroxytetradecanoyl)-D-glucosamine + Acetate (R04587, EC 3.5.1.108). Catalysed by UDP-3-O-[3-hydroxymyristoyl] N-acetylglucosamine deacetylase: lpxC (HPGAM_02140).
3) UDP-3-O-(3-hydroxytetradecanoyl)-D-glucosamine => UDP-2,3-bis(3-hydroxytetradecanoyl)glucosamine. UDP-3-O-(3-hydroxytetradecanoyl)-D-glucosamine + (3R)-3-Hydroxytetradecanoyl-[acyl-carrier protein] <=> UDP-2,3-bis(3-hydroxytetradecanoyl)glucosamine + Acyl-carrier protein (R04550, EC 2.3.1.191). Catalysed by UDP-3-O-[3-hydroxymyristoyl] glucosamine N-acyltransferase: lpxD (HPGAM_01000).
4) UDP-2,3-bis(3-hydroxytetradecanoyl)glucosamine => Lipid X. UDP-2,3-bis(3-hydroxytetradecanoyl)glucosamine + H2O <=> UMP + Lipid X (R04549, EC 3.6.1.54). Catalysed by UDP-2,3-diacylglucosamine hydrolase: HPGAM_05445.
5) UDP-2,3-bis(3-hydroxytetradecanoyl)glucosamine + Lipid X => Lipid A disaccharide. UDP-2,3-bis(3-hydroxytetradecanoyl)glucosamine + Lipid X <=> UDP + Lipid A disaccharide (R04606, EC 2.4.1.182). Catalysed by lipid-A-disaccharide synthase: HPGAM_04460.
6) Lipid A disaccharide => 2,3,2'3'-Tetrakis(3-hydroxytetradecanoyl)-D-glucosaminyl-1,6-beta-D-glucosamine 1,4'-bisphosphate. ATP + Lipid A disaccharide <=> ADP + 2,3,2'3'-Tetrakis(3-hydroxytetradecanoyl)-D-glucosaminyl-1,6-beta-D-glucosamine 1,4'-bisphosphate (R04657, EC 2.7.1.130). Catalysed by tetraacyldisaccharide 4'-kinase: lpxK (HPGAM_01825).
7) 2,3,2'3'-Tetrakis(3-hydroxytetradecanoyl)-D-glucosaminyl-1,6-beta-D-glucosamine 1,4'-bisphosphate => 3-Deoxy-D-manno-octulosonyl-lipid IV(A). 2,3,2'3'-Tetrakis(3-hydroxytetradecanoyl)-D-glucosaminyl-1,6-beta-D-glucosamine 1,4'-bisphosphate + CMP-3-deoxy-D-manno-octulosonate <=> 3-Deoxy-D-manno-octulosonyl-lipid IV(A) + CMP (R04658, EC 2.4.99.12). Catalysed by 3-deoxy-D-manno-octulosonic-acid transferase: HPGAM_04950.
8) 3-Deoxy-D-manno-octulosonyl-lipid IV(A) => KDO2-lipid IVA. 3-Deoxy-D-manno-octulosonyl-lipid IV(A) + CMP-3-deoxy-D-manno-octulosonate <=> KDO2-lipid IVA + CMP (R05074, EC 2.4.99.13). Catalysed by 3-deoxy-D-manno-octulosonic-acid transferase: HPGAM_04950.
9) KDO2-lipid IVA => Lauroyl-KDO2-lipid IV(A). Dodecanoyl-[acyl-carrier protein] + KDO2-lipid IVA <=> Lauroyl-KDO2-lipid IV(A) + Acyl-carrier protein (R05146, EC 2.3.1.241). Catalysed by Kdo2-lipid IVA lauroyltransferase/acyltransferase: HPGAM_01575.
10) Lauroyl-KDO2-lipid IV(A) => KDO2-lipid A. Reaction R05075. No gene is listed for this step.

Further reactions
- KDO2-lipid A => KDO2-lipid A 1-(2-aminoethyl diphosphate). Phosphatidylethanolamine + KDO2-lipid A <=> Diacylglycerol + KDO2-lipid A 1-(2-aminoethyl diphosphate) (R11555, EC 2.7.8.43). Catalysed by lipid A ethanolaminephosphotransferase: HPGAM_00110.
- KDO2-lipid A 1-(2-aminoethyl diphosphate) => KDO2-lipid A 1,4'-bis(2-aminoethyl diphosphate). Phosphatidylethanolamine + KDO2-lipid A 1-(2-aminoethyl diphosphate) <=> Diacylglycerol + KDO2-lipid A 1,4'-bis(2-aminoethyl diphosphate) (R11557, EC 2.7.8.43). Catalysed by lipid A ethanolaminephosphotransferase: HPGAM_00110.
- KDO2-lipid A => 3'-O-Deacylated KDO2-lipid A. KDO2-lipid A + H2O <=> 3'-O-Deacylated KDO2-lipid A + (R)-3-(Tetradecanoyloxy)tetradecanoic acid (R12196, EC 3.1.1.-). Catalysed by lipid A 3-O-deacylase: HPGAM_03580.
- D-Arabinose 5-phosphate => 3-Deoxy-D-manno-octulosonate 8-phosphate. 3-Deoxy-D-manno-octulosonate 8-phosphate + Orthophosphate <=> Phosphoenolpyruvate + D-Arabinose 5-phosphate + H2O (R03254, EC 2.5.1.55). Catalysed by 2-dehydro-3-deoxyphosphooctonate aldolase (KDO 8-P synthase): HPGAM_00015.
- 3-Deoxy-D-manno-octulosonate 8-phosphate => 3-Deoxy-D-manno-octulosonate. 3-Deoxy-D-manno-octulosonate 8-phosphate + H2O <=> 3-Deoxy-D-manno-octulosonate + Orthophosphate (R03350, EC 3.1.3.45). Catalysed by 3-deoxy-D-manno-octulosonate 8-phosphate phosphatase (KDO 8-P phosphatase): HPGAM_08395.
- 3-Deoxy-D-manno-octulosonate => CMP-3-deoxy-D-manno-octulosonate. CTP + 3-Deoxy-D-manno-octulosonate <=> Diphosphate + CMP-3-deoxy-D-manno-octulosonate (R03351, EC 2.7.7.38). Catalysed by 3-deoxy-manno-octulosonate cytidylyltransferase (CMP-KDO synthetase): HPGAM_01310.
- Sedoheptulose 7-phosphate <=> D-glycero-beta-D-manno-Heptose 7-phosphate (R05645, EC 5.3.1.28). Catalysed by D-sedoheptulose 7-phosphate isomerase: HPGAM_04410.
- D-glycero-beta-D-manno-Heptose 7-phosphate => D-glycero-beta-D-manno-Heptose 1,7-bisphosphate. ATP + D-glycero-beta-D-manno-Heptose 7-phosphate <=> ADP + D-glycero-beta-D-manno-Heptose 1,7-bisphosphate (R05646, EC 2.7.1.167). Catalysed by D-beta-D-heptose 7-phosphate kinase / D-beta-D-heptose 1-phosphate adenosyltransferase: HPGAM_04415.
- D-glycero-beta-D-manno-Heptose 1,7-bisphosphate => D-glycero-beta-D-manno-Heptose 1-phosphate. D-glycero-beta-D-manno-Heptose 1,7-bisphosphate + H2O <=> D-glycero-beta-D-manno-Heptose 1-phosphate + Orthophosphate (R05647, EC 3.1.3.82). Catalysed by D-glycero-D-manno-heptose 1,7-bisphosphate phosphatase: HPGAM_04425.
- D-glycero-beta-D-manno-Heptose 1-phosphate => ADP-D-glycero-beta-D-manno-heptose. ATP + D-glycero-beta-D-manno-Heptose 1-phosphate <=> Diphosphate + ADP-D-glycero-beta-D-manno-heptose (R05644, EC 2.7.7.70). Catalysed by D-beta-D-heptose 7-phosphate kinase / D-beta-D-heptose 1-phosphate adenosyltransferase: HPGAM_04415.
- ADP-D-glycero-beta-D-manno-heptose <=> ADP-L-glycero-beta-D-manno-heptose (R05176, EC 5.1.3.20). Catalysed by ADP-L-glycero-D-manno-heptose 6-epimerase: HPGAM_04420.
- Sedoheptulose 7-phosphate <=> D-glycero-alpha-D-manno-Heptose 7-phosphate (R09769, EC 5.3.1.28). Catalysed by D-sedoheptulose 7-phosphate isomerase: HPGAM_04410.
- D-glycero-alpha-D-manno-Heptose 1,7-bisphosphate => D-glycero-alpha-D-manno-Heptose 1-phosphate. D-glycero-alpha-D-manno-Heptose 1,7-bisphosphate + H2O <=> D-glycero-alpha-D-manno-Heptose 1-phosphate + Orthophosphate (R09771, EC 3.1.3.83). Catalysed by D-glycero-D-manno-heptose 1,7-bisphosphate phosphatase: HPGAM_04425.
- Octadecanoyl-[acyl-carrier protein] + H. pylori KDO2-lipid IVA <=> Stearoyl-KDO2-lipid IVA + Acyl-carrier protein (R12193, EC 2.3.1.-). Catalysed by Kdo2-lipid IVA lauroyltransferase/acyltransferase: HPGAM_01575.
- Stearoyl-KDO2-lipid IVA => H. pylori KDO2-lipid A. Tetradecanoyl-[acp] + Stearoyl-KDO2-lipid IVA <=> H. pylori KDO2-lipid A + Acyl-carrier protein (R12194, EC 2.3.1.-). Catalysed by Kdo2-lipid IVA 3' secondary acyltransferase: HPGAM_01525.
- D-Arabinose 5-phosphate <=> D-Ribulose 5-phosphate (R01530, EC 5.3.1.13). Catalysed by arabinose-5-phosphate isomerase: HPGAM_07315.
- 3-Deoxy-D-manno-octulosonyl-lipid IV(A) + CMP-3-deoxy-D-manno-octulosonate <=> Di[3-deoxy-D-manno-octulosonyl]-lipid IV(A) + CMP (R06285, EC 2.4.99.13). Catalysed by 3-deoxy-D-manno-octulosonic-acid transferase: HPGAM_04950.

Other genes on the map
- HPGAM_01570: lipopolysaccharide heptosyltransferase-1 [K02841; EC 2.4.99.23]
- HPGAM_06170: ADP-heptose--LPS heptosyltransferase II [K02843; EC 2.4.99.24]
- HPGAM_07235: lipopolysaccharide biosynthesis protein [K03279; EC 2.4.1.58]
- HPGAM_00825: putative lipopolysaccharide biosynthesis protein [K03279; EC 2.4.1.58]
- HPGAM_02205: hypothetical protein [K02847; EC 2.4.99.26]

Modules complete in this genome
- KDO2-lipid A biosynthesis, Raetz pathway, non-LpxL-LpxM type (M00866)
- KDO2-lipid A modification pathway (M00867)
